Histidine metabolism - Moraxella catarrhalis 25240
KEGG pathway mcs00340
Organism: Moraxella catarrhalis 25240 (Prokaryotes > Bacteria > other Gammaproteobacteria > Moraxella)
Derived from the reference map by orthology, which does not show that the pathway is active here.
Class: Metabolism > Amino acid metabolism

## Histidine biosynthesis, PRPP => histidine (module M00026, complete in this genome)
1) 5-Phospho-alpha-D-ribose 1-diphosphate <=> 1-(5-Phospho-D-ribosyl)-ATP. 1-(5-Phospho-D-ribosyl)-ATP + Diphosphate <=> ATP + 5-Phospho-alpha-D-ribose 1-diphosphate (R01071, EC 2.4.2.17). Catalysed by ATP phosphoribosyltransferase: hisG (DR90_212); ATP phosphoribosyltransferase regulatory subunit: DR90_1068.
2) 1-(5-Phospho-D-ribosyl)-ATP => Phosphoribosyl-AMP. 1-(5-Phospho-D-ribosyl)-ATP + H2O <=> Phosphoribosyl-AMP + Diphosphate (R04035, EC 3.6.1.31). Catalysed by phosphoribosyl-AMP cyclohydrolase / phosphoribosyl-ATP pyrophosphohydrolase: hisE (DR90_1767).
3) Phosphoribosyl-AMP => 5-(5-Phospho-D-ribosylaminoformimino)-1-(5-phosphoribosyl)-imidazole-4-carboxamide. Phosphoribosyl-AMP + H2O <=> 5-(5-Phospho-D-ribosylaminoformimino)-1-(5-phosphoribosyl)-imidazole-4-carboxamide (R04037, EC 3.5.4.19). Catalysed by phosphoribosyl-AMP cyclohydrolase / phosphoribosyl-ATP pyrophosphohydrolase: hisE.
4) 5-(5-Phospho-D-ribosylaminoformimino)-1-(5-phosphoribosyl)-imidazole-4-carboxamide <=> N-(5'-Phospho-D-1'-ribulosylformimino)-5-amino-1-(5''-phospho-D-ribosyl)-4-imidazolecarboxamide (R04640, EC 5.3.1.16). Catalysed by phosphoribosylformimino-5-aminoimidazole carboxamide ribotide isomerase: hisA (DR90_470).
5) N-(5'-Phospho-D-1'-ribulosylformimino)-5-amino-1-(5''-phospho-D-ribosyl)-4-imidazolecarboxamide => D-erythro-1-(Imidazol-4-yl)glycerol 3-phosphate. N-(5'-Phospho-D-1'-ribulosylformimino)-5-amino-1-(5''-phospho-D-ribosyl)-4-imidazolecarboxamide + L-Glutamine <=> D-erythro-1-(Imidazol-4-yl)glycerol 3-phosphate + 1-(5'-Phosphoribosyl)-5-amino-4-imidazolecarboxamide + L-Glutamate (R04558, EC 4.3.2.10). Catalysed by imidazole glycerol-phosphate synthase subunit HisF: hisF (DR90_177); imidazole glycerol-phosphate synthase subunit HisH: hisH (DR90_121).
6) D-erythro-1-(Imidazol-4-yl)glycerol 3-phosphate => 3-(Imidazol-4-yl)-2-oxopropyl phosphate. D-erythro-1-(Imidazol-4-yl)glycerol 3-phosphate <=> 3-(Imidazol-4-yl)-2-oxopropyl phosphate + H2O (R03457, EC 4.2.1.19). Catalysed by imidazoleglycerol-phosphate dehydratase: DR90_122.
7) 3-(Imidazol-4-yl)-2-oxopropyl phosphate <=> L-Histidinol phosphate. L-Histidinol phosphate + 2-Oxoglutarate <=> 3-(Imidazol-4-yl)-2-oxopropyl phosphate + L-Glutamate (R03243, EC 2.6.1.9). Catalysed by histidinol-phosphate aminotransferase: hisC (DR90_214).
8) L-Histidinol phosphate => L-Histidinol. L-Histidinol phosphate + H2O <=> L-Histidinol + Orthophosphate (R03013, EC 3.1.3.15). Catalysed by histidinol-phosphatase: DR90_1265.
9) L-Histidinol => L-Histidinal. L-Histidinol + NAD+ <=> L-Histidinal + NADH + H+ (R03012, EC 1.1.1.23). Catalysed by histidinol dehydrogenase: hisD (DR90_213).
10) L-Histidinal => L-Histidine. L-Histidinal + H2O + NAD+ <=> L-Histidine + NADH + H+ (R01163, EC 1.1.1.23). Catalysed by histidinol dehydrogenase: hisD.

## Histidine degradation, histidine => N-formiminoglutamate => glutamate (module M00045, complete in this genome)
1) L-Histidine => Urocanate. L-Histidine <=> Urocanate + Ammonia (R01168, EC 4.3.1.3). Catalysed by histidine ammonia-lyase: hutH (DR90_1508).
2) Urocanate => 4-Imidazolone-5-propanoate. 4-Imidazolone-5-propanoate <=> Urocanate + H2O (R02914, EC 4.2.1.49). Catalysed by urocanate hydratase: hutU (DR90_1509).
3) 4-Imidazolone-5-propanoate => N-Formimino-L-glutamate. 4-Imidazolone-5-propanoate + H2O <=> N-Formimino-L-glutamate (R02288, EC 3.5.2.7). Catalysed by imidazolonepropionase: hutI (DR90_1506).
4) N-Formimino-L-glutamate => N-Formyl-L-glutamate. Reaction R02286. No gene is listed for this step.
5) N-Formyl-L-glutamate => L-Glutamate. Reaction R00525. No gene is listed for this step.
- Alternative to steps 4-5: N-Formimino-L-glutamate => L-Glutamate. N-Formimino-L-glutamate + H2O <=> L-Glutamate + Formamide (R02285, EC 3.5.3.8). Catalysed by formiminoglutamase: hutG (DR90_1507).

## Further reactions
- L-Glutamate + L-Cysteine => gamma-L-Glutamyl-L-cysteine. ATP + L-Glutamate + L-Cysteine <=> ADP + Orthophosphate + gamma-L-Glutamyl-L-cysteine (R00894, EC 6.3.2.2). Catalysed by glutamate---cysteine ligase: gshA (DR90_43).

## Modules complete in this genome
- Histidine biosynthesis, PRPP => histidine (M00026)
- Histidine degradation, histidine => N-formiminoglutamate => glutamate (M00045)
